One subsystem of GCA_001077535.2 (dienerlab/2026_strain_course), a genome-scale metabolic model of an organism or community that the file does not name: 9 reactions and 6 genes.

- NADP + Formate => CO2 + NADPH in the cytosol. Formate:NADP+ oxidoreductase (EC 1.17.1.10), no gene assigned.
- NADP + 5-10-Methylenetetrahydrofolate <=> NADPH + 5-10-Methenyltetrahydrofolate in the cytosol. 5,10-methylenetetrahydrofolate:NADP+ oxidoreductase (EC 1.5.1.5), encoded by CP011968_1_771.
- H2O + 5-10-Methenyltetrahydrofolate <=> H+ + 10-Formyltetrahydrofolate in the cytosol. 5,10-Methenyltetrahydrofolate 5-hydrolase(decyclizing) (EC 3.5.4.9), encoded by CP011968_1_771.
- 2 H+ + Acetyl-CoA + Corrinoid <=> CoA + Methylcorrinoid + CO in the cytosol. acetyl-CoA:corrinoid protein O-acetyltransferase (EC 2.3.1.169), encoded by CP011968_1_779.
- H2O + 2 Oxidizedferredoxin + CO <=> 3 H+ + CO2 + 2 Reducedferredoxin in the cytosol. carbon-monoxide,water:ferredoxin oxidoreductase (EC 1.2.7.4), encoded by CP011968_1_187 or CP011968_1_767.
- 2 H+ + 5-10-Methylenetetrahydrofolate + 2 Reducedferredoxin => 5-Methyltetrahydrofolate + 2 Oxidizedferredoxin in the cytosol. 5-methyltetrahydrofolate:ferredoxin oxidoreductase (EC 1.5.7.1), encoded by CP011968_1_773.
- H+ + 5-Methyltetrahydrofolate + Corrinoid <=> Tetrahydrofolate + Methylcorrinoid in the cytosol. 5-Methyltetrahydrofolate:Corrinoid Co-methyltransferase (EC 2.1.1.258), no gene assigned.
- ATP + Formate + Tetrahydrofolate => Phosphate + ADP + 10-Formyltetrahydrofolate in the cytosol. Formate:tetrahydrofolate ligase (ADP-forming) (EC 6.3.4.3), encoded by CP011968_1_769.
- H+ + Acetyl-CoA + H4MPT => CoA + CO + 5-Methyl-H4MPT in the cytosol. carbon monoxide dehydrogenase/acetyl-CoA synthase (CODH/ACS) (EC 2.3.1.169), encoded by CP011968_1_187 or CP011968_1_767 or CP011968_1_779. Closed in the default model.

Subsystem: reductive acetyl coenzyme A pathway I (homoacetogenic bacteria)